Path2Models BMID000000141469: Lysine degradation
Organism: Streptococcus mutans serotype c (strain ATCC 700610 / UA159)
1 reaction and 1 gene.
The model assigns no subsystems; reactions are grouped by the KEGG pathway of their KEGG reaction, so a group may be only a fragment of its pathway. Arrows are two-way because the pipeline did not curate directions.

reaction | equation | compartment | EC | gene rule | PMID
(S)-3-Hydroxybutanoyl-CoA hydro-lyase | H2O + crotonoyl-CoA(4-) <=> (S)-3-hydroxybutanoyl-CoA(4-) | intracellular | 4.2.1.-, 4.2.1.116, 4.2.1.17, 4.2.1.55 | MetaCyc_GC7Z_1634_MONOMER | -